Cardiolipin Biosynthesis CL(a-13:0/i-17:0/i-24:0/i-22:0) (SMP0047190, PW048096)

Organism: Homo sapiens
Category: Disease

Description:
Cardiolipin (CL) is an important component of the inner mitochondrial membrane where it constitutes about 20% of the total lipid composition. It is essential for the optimal function of numerous enzymes that are involved in mitochondrial energy metabolism. (Wikipedia) Cardiolipin biosynthesis occurs mainly in the mitochondria, but there also exists an alternative synthesis route for CDP-diacylglycerol that takes place in the endoplasmic reticulum. This second route may supplement this pathway. All membrane-localized enzymes are coloured dark green in the image. First, dihydroxyacetone phosphate (or glycerone phosphate) from glycolysis is used by the cytosolic enzyme glycerol-3-phosphate dehydrogenase [NAD(+)] to synthesize sn-glycerol 3-phosphate. Second, the mitochondrial outer membrane enzyme glycerol-3-phosphate acyltransferase esterifies an acyl-group to the sn-1 position of sn-glycerol 3-phosphate to form 1-acyl-sn-glycerol 3-phosphate (lysophosphatidic acid or LPA). Third, the enzyme 1-acyl-sn-glycerol-3-phosphate acyltransferase converts LPA into phosphatidic acid (PA or 1,2-diacyl-sn-glycerol 3-phosphate) by esterifying an acyl-group to the sn-2 position of the glycerol backbone. PA is then transferred to the inner mitochondrial membrane to continue cardiolipin synthesis. Fourth, magnesium-dependent phosphatidate cytidylyltransferase catalyzes the conversion of PA into CDP-diacylglycerol. Fifth, CDP-diacylglycerol--glycerol-3-phosphate 3-phosphatidyltransferase synthesizes phosphatidylglycerophosphate (PGP). Sixth, phosphatidylglycerophosphatase and protein-tyrosine phosphatase dephosphorylates PGP to form phosphatidylglycerol (PG). Last, cardiolipin synthase catalyzes the synthesis of cardiolipin by transferring a phosphatidyl group from a second CDP-diacylglycerol to PG. It requires a divalent metal cation cofactor. Newly synthesized cardiolipins undergo remodeling, a process carried out by the enzyme tafazzin. A mutated tafazzin gene disrupts this post-synthetic remodeling and causes Barth syndrome (BTHS), an X-linked human disease (PMID: 16973164). BTHS patients seem to lack acyl specificity and consequently, many potential cardiolipin species can exist (PMID: 16226238).

Reactions and transport:
1. NADH + Dihydroxyacetone phosphate + Hydrogen Ion => NAD + Glycerol 3-phosphate; catalyst: Glycerol-3-phosphate dehydrogenase [NAD(+)], cytoplasmic (GPD1)
2. Anteisotridecanoyl-CoA + Glycerol 3-phosphate => Coenzyme A + LPA(a-13:0/0:0); catalyst: Glycerol-3-phosphate acyltransferase 1, mitochondrial (GPAM)
3. Isoheptadecanoyl-CoA + LPA(a-13:0/0:0) => Coenzyme A + PA(a-13:0/i-17:0); catalyst: 1-acyl-sn-glycerol-3-phosphate acyltransferase epsilon (AGPAT5)
4. Cytidine triphosphate + PA(a-13:0/i-17:0) => CDP-DG(a-13:0/i-17:0) + Pyrophosphate; catalyst: Phosphatidate cytidylyltransferase 2 (CDS2); EC 2.7.7.41
5. CDP-DG(a-13:0/i-17:0) + Glycerol 3-phosphate => Cytidine monophosphate + PGP(a-13:0/i-17:0); catalyst: CDP-diacylglycerol--glycerol-3-phosphate 3-phosphatidyltransferase, mitochondrial (PGS1); EC 2.7.8.5
6. Water + PGP(a-13:0/i-17:0) => Phosphate + PG(a-13:0/i-17:0); catalyst: Phosphatidylglycerophosphatase and protein-tyrosine phosphatase 1 (PTPMT1)
7. CDP-DG(i-24:0/i-22:0) + PG(a-13:0/i-17:0) => Cytidine monophosphate + CL(a-13:0/i-17:0/i-24:0/i-22:0); catalyst: Cardiolipin synthase (CRLS1)

Linked pathways:
Glycolysis via Dihydroxyacetone phosphate

Proteins:
Phosphatidate cytidylyltransferase 2 (CDS2, O95674); Cardiolipin synthase (CRLS1, Q9UJA2); CDP-diacylglycerol--glycerol-3-phosphate 3-phosphatidyltransferase, mitochondrial (PGS1, Q32NB8); Glycerol-3-phosphate acyltransferase 1, mitochondrial (GPAM, Q9HCL2); Glycerol-3-phosphate dehydrogenase [NAD(+)], cytoplasmic (GPD1, P21695); Phosphatidylglycerophosphatase and protein-tyrosine phosphatase 1 (PTPMT1, Q8WUK0); 1-acyl-sn-glycerol-3-phosphate acyltransferase epsilon (AGPAT5, Q9NUQ2)

Metabolites:
Anteisotridecanoyl-CoA; CDP-DG(a-13:0/i-17:0); CDP-DG(i-24:0/i-22:0); CL(a-13:0/i-17:0/i-24:0/i-22:0); Coenzyme A; Cytidine monophosphate; Cytidine triphosphate; Dihydroxyacetone phosphate; Glycerol 3-phosphate; Hydrogen Ion; Isoheptadecanoyl-CoA; LPA(a-13:0/0:0); NAD; NADH; PA(a-13:0/i-17:0); PG(a-13:0/i-17:0); PGP(a-13:0/i-17:0); Phosphate; Pyrophosphate; Water

References:
PMID 16678169, PMID 21173190, PMID 22409430, PMID 18238778, PMID 16460752, PMID 24549054, PMID 7772607, PMID 14702039, PMID 17974005